# Cysteine and methionine metabolism - Cronobacter malonaticus CMCC45402
KEGG pathway csi00270
Organism: Cronobacter malonaticus CMCC45402 (Prokaryotes > Bacteria > Enterobacteria > Cronobacter)
The steps and any description are KEGG's general ones. This genome's genes are matched to them by orthology.
Class: Metabolism > Amino acid metabolism

Cysteine and methionine are sulfur-containing amino acids. Cysteine is synthesized from serine through different pathways in different organism groups. In bacteria and plants, cysteine is converted from serine (via acetylserine) by transfer of hydrogen sulfide. In animals, methionine-derived homocysteine is used as sulfur source and its condensation product with serine (cystathionine) is converted to cysteine. Cysteine is metabolized to pyruvate in multiple routes. Methionine is an essential amino acid, which animals cannot synthesize. In bacteria and plants, methionine is synthesized from aspartate. S-Adenosylmethionine (SAM), synthesized from methionine and ATP, is a methyl group donor in many important transfer reactions including DNA methylation for regulation of gene expression. SAM may also be used to regenerate methionine in the methionine salvage pathway.

[Methionine salvage pathway (module M00034, complete in this genome)]
1) L-Methionine => S-Adenosyl-L-methionine. Orthophosphate + Diphosphate + S-Adenosyl-L-methionine <=> ATP + L-Methionine + H2O (R00177, EC 2.5.1.6). Catalysed by S-adenosylmethionine synthetase: P262_01004.
2) S-Adenosyl-L-methionine => S-Adenosylmethioninamine. S-Adenosyl-L-methionine + H+ <=> S-Adenosylmethioninamine + CO2 (R00178, EC 4.1.1.50). Catalysed by S-adenosylmethionine decarboxylase: P262_04732.
3) S-Adenosylmethioninamine => 5'-Methylthioadenosine. S-Adenosylmethioninamine + Putrescine <=> 5'-Methylthioadenosine + Spermidine (R01920, EC 2.5.1.16). Catalysed by spermidine synthase: P262_04730.
4) 5'-Methylthioadenosine => 5-Methylthio-D-ribose. 5'-Methylthioadenosine + H2O <=> Adenine + 5-Methylthio-D-ribose (R01401, EC 3.2.2.9). Catalysed by adenosylhomocysteine nucleosidase: P262_04685.
5) 5-Methylthio-D-ribose => S-Methyl-5-thio-D-ribose 1-phosphate. ATP + 5-Methylthio-D-ribose <=> ADP + S-Methyl-5-thio-D-ribose 1-phosphate (R04143, EC 2.7.1.100). Catalysed by 5-methylthioribose kinase: P262_01563.
  Alternative to steps 4-5: 5'-Methylthioadenosine => S-Methyl-5-thio-D-ribose 1-phosphate. 5'-Methylthioadenosine + Orthophosphate <=> Adenine + S-Methyl-5-thio-D-ribose 1-phosphate (R01402, EC 2.4.2.28). Catalysed by purine-nucleoside/S-methyl-5'-thioadenosine phosphorylase / adenosine deaminase: P262_01376.
6) S-Methyl-5-thio-D-ribose 1-phosphate <=> S-Methyl-5-thio-D-ribulose 1-phosphate (R04420, EC 5.3.1.23). Catalysed by methylthioribose-1-phosphate isomerase: P262_01564.
7) S-Methyl-5-thio-D-ribulose 1-phosphate => 2,3-Diketo-5-methylthiopentyl-1-phosphate. S-Methyl-5-thio-D-ribulose 1-phosphate <=> 2,3-Diketo-5-methylthiopentyl-1-phosphate + H2O (R07392, EC 4.2.1.109). Catalysed by methylthioribulose-1-phosphate dehydratase: P262_04076.
8) 2,3-Diketo-5-methylthiopentyl-1-phosphate => 2-Hydroxy-3-keto-5-methylthiopentenyl-1-phosphate. Reaction R07393. No gene is listed for this step.
9) 2-Hydroxy-3-keto-5-methylthiopentenyl-1-phosphate => 1,2-Dihydroxy-5-(methylthio)pent-1-en-3-one. Reaction R07394. No gene is listed for this step.
  Alternative to steps 8-9: 2,3-Diketo-5-methylthiopentyl-1-phosphate => 1,2-Dihydroxy-5-(methylthio)pent-1-en-3-one. 2,3-Diketo-5-methylthiopentyl-1-phosphate + H2O <=> 1,2-Dihydroxy-5-(methylthio)pent-1-en-3-one + Orthophosphate (R07395, EC 3.1.3.77). Catalysed by enolase-phosphatase E1: P262_04077.
10) 1,2-Dihydroxy-5-(methylthio)pent-1-en-3-one => 4-Methylthio-2-oxobutanoic acid. 1,2-Dihydroxy-5-(methylthio)pent-1-en-3-one + Oxygen <=> 4-Methylthio-2-oxobutanoic acid + Formate (R07364, EC 1.13.11.54). Catalysed by 1,2-dihydroxy-3-keto-5-methylthiopentene dioxygenase: P262_04079.
11) 4-Methylthio-2-oxobutanoic acid => L-Methionine. 4-Methylthio-2-oxobutanoic acid + L-Glutamate <=> L-Methionine + 2-Oxoglutarate (R07396, EC 2.6.1.57). Catalysed by aromatic-amino-acid transaminase: P262_00601.

[Methionine biosynthesis, aspartate => homoserine => methionine (module M00017, complete in this genome)]
1) L-Aspartate => 4-Phospho-L-aspartate. ATP + L-Aspartate <=> ADP + 4-Phospho-L-aspartate (R00480, EC 2.7.2.4). Catalysed by aspartate kinase: P262_00558; bifunctional aspartokinase / homoserine dehydrogenase 1: P262_04899; bifunctional aspartokinase / homoserine dehydrogenase 2: P262_00209.
2) 4-Phospho-L-aspartate => L-Aspartate 4-semialdehyde. L-Aspartate 4-semialdehyde + Orthophosphate + NADP+ <=> 4-Phospho-L-aspartate + NADPH + H+ (R02291, EC 1.2.1.11). Catalysed by aspartate-semialdehyde dehydrogenase: P262_00362.
3) L-Aspartate 4-semialdehyde <=> L-Homoserine. L-Homoserine + NAD+ <=> L-Aspartate 4-semialdehyde + NADH + H+ (R01773, EC 1.1.1.3). Catalysed by bifunctional aspartokinase / homoserine dehydrogenase 1: P262_04899; bifunctional aspartokinase / homoserine dehydrogenase 2: P262_00209. Alternatively: L-Homoserine + NADP+ <=> L-Aspartate 4-semialdehyde + NADPH + H+ (R01775, EC 1.1.1.3). Catalysed by bifunctional aspartokinase / homoserine dehydrogenase 1: P262_04899; bifunctional aspartokinase / homoserine dehydrogenase 2: P262_00209.
4) L-Homoserine <=> O-Succinyl-L-homoserine. Succinyl-CoA + L-Homoserine <=> CoA + O-Succinyl-L-homoserine (R01777, EC 2.3.1.46). Catalysed by homoserine O-succinyltransferase/O-acetyltransferase: P262_00533.
5) O-Succinyl-L-homoserine => L-Cystathionine. O-Succinyl-L-homoserine + L-Cysteine <=> L-Cystathionine + Succinate (R03260, EC 2.5.1.48). Catalysed by cystathionine gamma-synthase: P262_00208.
6) From the product of step 3: L-Homoserine => O-Phospho-L-homoserine. ATP + L-Homoserine <=> ADP + O-Phospho-L-homoserine (R01771, EC 2.7.1.39). Catalysed by homoserine kinase: P262_04897.
7) O-Phospho-L-homoserine => L-Cystathionine. Reaction R13363. No gene is listed for this step.
8) L-Cystathionine => L-Homocysteine. L-Cystathionine + H2O <=> L-Homocysteine + Ammonia + Pyruvate (R01286, EC 4.4.1.13). Catalysed by cysteine-S-conjugate beta-lyase: P262_00835; cysteine-S-conjugate beta-lyase: P262_02288, P262_03105.
9) L-Homocysteine => L-Methionine. 5-Methyltetrahydrofolate + L-Homocysteine <=> Tetrahydrofolate + L-Methionine (R00946, EC 2.1.1.13). Catalysed by 5-methyltetrahydrofolate--homocysteine methyltransferase: P262_00543. Alternatively: 5-Methyltetrahydropteroyltri-L-glutamate + L-Homocysteine <=> Tetrahydropteroyltri-L-glutamate + L-Methionine (R04405, EC 2.1.1.14). Catalysed by 5-methyltetrahydropteroyltriglutamate--homocysteine methyltransferase: P262_05449.

[Cysteine biosynthesis, serine => cysteine (module M00021, complete in this genome)]
1) L-Serine <=> O-Acetyl-L-serine. L-Serine + Acetyl-CoA <=> O-Acetyl-L-serine + CoA (R00586, EC 2.3.1.30). Catalysed by serine O-acetyltransferase: P262_05629.
2) O-Acetyl-L-serine + Hydrogen sulfide => L-Cysteine. O-Acetyl-L-serine + Hydrogen sulfide <=> L-Cysteine + Acetate (R00897, EC 2.5.1.47). Catalysed by cysteine synthase: P262_01593, P262_04236.

[Cysteine biosynthesis, homocysteine + serine => cysteine (module M00338, complete in this genome)]
1) L-Serine + L-Homocysteine => L-Cystathionine. L-Serine + L-Homocysteine <=> L-Cystathionine + H2O (R01290, EC 4.2.1.22). Catalysed by cystathionine beta-synthase: P262_04129.
2) L-Cystathionine <=> L-Cysteine. L-Cystathionine + H2O <=> L-Cysteine + Ammonia + 2-Oxobutanoate (R01001, EC 4.4.1.1). Catalysed by cystathionine gamma-lyase: P262_04128.

[Cysteine biosynthesis, methionine => cysteine (module M00609, partly present)]
1) L-Methionine => S-Adenosyl-L-methionine. Reaction R00177 (P262_01004), as in step 1 of module M00034.
2) S-Adenosyl-L-methionine => S-Adenosyl-L-homocysteine. Reaction R10404. No gene is listed for this step.
3) S-Adenosyl-L-homocysteine => S-Ribosyl-L-homocysteine. S-Adenosyl-L-homocysteine + H2O <=> S-Ribosyl-L-homocysteine + Adenine (R00194, EC 3.2.2.9). Catalysed by adenosylhomocysteine nucleosidase: P262_04685.
4) S-Ribosyl-L-homocysteine => L-Homocysteine. S-Ribosyl-L-homocysteine <=> (S)-4,5-Dihydroxypentane-2,3-dione + L-Homocysteine (R01291, EC 4.4.1.21). Catalysed by S-ribosylhomocysteine lyase: P262_01236.
5) L-Homocysteine => L-Cystathionine. Reaction R10305. No gene is listed for this step.
6) L-Cystathionine <=> L-Cysteine. Reaction R01001 (P262_04128), as in step 2 of module M00338.

[Further reactions]
  S-Adenosyl-L-methionine => S-Adenosyl-L-homocysteine. S-Adenosyl-L-methionine + DNA cytosine <=> S-Adenosyl-L-homocysteine + 5-Methylcytosine in DNA (R04858, EC 2.1.1.37). Catalysed by DNA (cytosine-5)-methyltransferase 1: P262_02144, P262_05036, P262_02750.
  1,2-Dihydroxy-5-(methylthio)pent-1-en-3-one => 3-(Methylthio)propanoate. 1,2-Dihydroxy-5-(methylthio)pent-1-en-3-one + Oxygen <=> 3-(Methylthio)propanoate + Formate + CO (R07363, EC 1.13.11.53). Catalysed by 1,2-dihydroxy-3-keto-5-methylthiopentene dioxygenase: P262_04079.
  L-Homocysteine => L-Methionine. S-Methyl-L-methionine + L-Homocysteine <=> 2 L-Methionine (R11063, EC 2.1.1.10). Catalysed by homocysteine S-methyltransferase: P262_04366.
  L-Homoserine => O-Acetyl-L-homoserine. Acetyl-CoA + L-Homoserine <=> CoA + O-Acetyl-L-homoserine (R01776, EC 2.3.1.31). Catalysed by homoserine O-succinyltransferase/O-acetyltransferase: P262_00533.
  O-Acetyl-L-homoserine => L-Homocysteine. O-Acetyl-L-homoserine + Thiosulfate + Thioredoxin + H+ <=> L-Homocysteine + Sulfite + Thioredoxin disulfide + Acetate (R02026). Catalysed by cystathionine gamma-synthase: P262_00208.
  O-Acetyl-L-homoserine => L-Cystathionine. O-Acetyl-L-homoserine + L-Cysteine <=> L-Cystathionine + Acetate (R03217, EC 2.5.1.48). Catalysed by cystathionine gamma-synthase: P262_00208.
  O-Succinyl-L-homoserine => 2-Oxobutanoate. O-Succinyl-L-homoserine + H2O <=> 2-Oxobutanoate + Succinate + Ammonia (R00999, EC 2.5.1.48). Catalysed by cystathionine gamma-synthase: P262_00208.
  2-Oxobutanoate <=> (S)-2-Aminobutanoate. (S)-2-Aminobutanoate + 2-Oxoglutarate <=> 2-Oxobutanoate + L-Glutamate (R10991, EC 2.6.1.42). Catalysed by branched-chain amino acid aminotransferase: P262_05519.
  (S)-2-Aminobutanoate => gamma-L-Glutamyl-L-2-aminobutyrate. ATP + L-Glutamate + (S)-2-Aminobutanoate <=> ADP + Orthophosphate + gamma-L-Glutamyl-L-2-aminobutyrate (R10993, EC 6.3.2.2). Catalysed by glutamate---cysteine ligase: P262_01234.
  gamma-L-Glutamyl-L-2-aminobutyrate => Ophthalmate. ATP + gamma-L-Glutamyl-L-2-aminobutyrate + Glycine <=> ADP + Orthophosphate + Ophthalmate (R10994, EC 6.3.2.3). Catalysed by glutathione synthase: P262_00995.
  O-Succinyl-L-homoserine => L-Homocysteine. O-Succinyl-L-homoserine + Hydrogen sulfide <=> L-Homocysteine + Succinate (R01288, EC 2.5.1.48). Catalysed by cystathionine gamma-synthase: P262_00208.
  L-Cysteine <=> Pyruvate. L-Cysteine + H2O <=> Hydrogen sulfide + Pyruvate + Ammonia (R00782, EC 4.4.1.1, 4.4.1.13). Catalysed by cystathionine gamma-lyase: P262_04128; cysteine-S-conjugate beta-lyase: P262_00835; cysteine-S-conjugate beta-lyase: P262_02288, P262_03105.
  3-Sulfino-L-alanine => 3-Sulfinylpyruvate. 3-Sulfino-L-alanine + 2-Oxoglutarate <=> 3-Sulfinylpyruvate + L-Glutamate (R02619, EC 2.6.1.1). Catalysed by aspartate aminotransferase: P262_03660.
  Mercaptopyruvate => 3-Mercaptolactate. 3-Mercaptolactate + NAD+ <=> Mercaptopyruvate + NADH + H+ (R03104, EC 1.1.1.27). Catalysed by L-lactate dehydrogenase: P262_02881.
  Mercaptopyruvate => Pyruvate. Mercaptopyruvate + Thioredoxin <=> Hydrogen sulfide + Pyruvate + Thioredoxin disulfide (R03105, EC 2.8.1.2). Catalysed by thiosulfate/3-mercaptopyruvate sulfurtransferase: P262_01463.
  L-Cysteine <=> Mercaptopyruvate. L-Cysteine + 2-Oxoglutarate <=> Mercaptopyruvate + Glutamate (R00896, EC 2.6.1.1). Catalysed by aspartate aminotransferase: P262_03660.
  L-Cysteate <=> 3-Sulfopyruvate. L-Cysteate + 2-Oxoglutarate <=> 3-Sulfopyruvate + L-Glutamate (R02433, EC 2.6.1.1). Catalysed by aspartate aminotransferase: P262_03660.
  L-Cysteine <=> D-Cysteine (R00903, EC 5.1.1.10). Catalysed by amino-acid racemase: P262_01082.
  D-Cysteine => Pyruvate. D-Cysteine + H2O <=> Hydrogen sulfide + Ammonia + Pyruvate (R01874, EC 4.4.1.15). Catalysed by D-cysteine desulfhydrase: P262_02213.
  L-Cystine => Thiocysteine. L-Cystine + H2O <=> Pyruvate + Ammonia + Thiocysteine (R02408, EC 4.4.1.1, 4.4.1.13). Catalysed by cystathionine gamma-lyase: P262_04128; cysteine-S-conjugate beta-lyase: P262_00835; cysteine-S-conjugate beta-lyase: P262_02288, P262_03105.
  L-Serine => Dehydroalanine. L-Serine <=> Dehydroalanine + H2O (R00590, EC 4.3.1.17). Catalysed by L-serine dehydratase: P262_01138, P262_02384.
  O-Phospho-L-serine <=> 3-Phosphonooxypyruvate. O-Phospho-L-serine + 2-Oxoglutarate <=> 3-Phosphonooxypyruvate + L-Glutamate (R04173, EC 2.6.1.52). Catalysed by phosphoserine aminotransferase: P262_03687.
  3-Phosphonooxypyruvate <=> 3-Phospho-D-glycerate. 3-Phospho-D-glycerate + NAD+ <=> 3-Phosphonooxypyruvate + NADH + H+ (R01513, EC 1.1.1.95). Catalysed by D-3-phosphoglycerate dehydrogenase / 2-oxoglutarate reductase: P262_01026.
  O-Phospho-L-serine => L-Cysteine. O-Phospho-L-serine + Hydrogen sulfide <=> L-Cysteine + Orthophosphate (R07274, EC 2.5.1.47). Catalysed by cysteine synthase: P262_01593, P262_04236.
  O-Acetyl-L-serine => S-Sulfo-L-cysteine. O-Acetyl-L-serine + Thiosulfate <=> S-Sulfo-L-cysteine + Acetate (R03132, EC 2.5.1.144). Catalysed by S-sulfo-L-cysteine synthase (O-acetyl-L-serine-dependent): P262_01585.
  L-Methionine S-oxide => L-Methionine. L-Methionine + Thioredoxin disulfide + H2O <=> L-Methionine S-oxide + Thioredoxin (R02025, EC 1.8.4.14). Catalysed by L-methionine (R)-S-oxide reductase: P262_02358.
  (2R)-3-Sulfolactate <=> 3-Sulfopyruvate. (2R)-3-Sulfolactate + NAD+ <=> 3-Sulfopyruvate + NADH + H+ (R07136, EC 1.1.1.37). Catalysed by malate dehydrogenase: P262_05318.

[Compounds on the reference map, across all species]
S-Adenosyl-L-methionine; S-Adenosyl-L-homocysteine; Pyruvate; L-Alanine; L-Aspartate; Glutathione; Sulfate; L-Serine; L-Methionine; Sulfite; L-Cysteine; 2-Oxobutanoate; L-Homocysteine; 5'-Methylthioadenosine; 3-Phospho-D-glycerate; L-Homoserine; Hydrogen sulfide; Methanethiol; L-Aspartate 4-semialdehyde; L-Cystine; L-Cysteate; 3-Sulfino-L-alanine; D-Cysteine; Mercaptopyruvate; O-Acetyl-L-serine; O-Phospho-L-serine; O-Acetyl-L-homoserine; O-Succinyl-L-homoserine; S-Adenosylmethioninamine; 4-Methylthio-2-oxobutanoic acid; 1-Aminocyclopropane-1-carboxylate; L-Homocystine; Thiocysteine; Dehydroalanine; L-Cystathionine; (S)-2-Aminobutanoate; L-Methionine S-oxide; 4-Phospho-L-aspartate; 5-Methylthio-D-ribose; N-Formylmethionine; 3-Phosphonooxypyruvate; S-Inosyl-L-homocysteine; S-Ribosyl-L-homocysteine; S-Methyl-5-thio-D-ribose 1-phosphate; S-Methyl-5-thio-D-ribulose 1-phosphate; Nicotianamine; Aminoacyl-L-methionine; S-Glutathionyl-L-cysteine; 3-Sulfinylpyruvate; 3-Sulfopyruvate; 3-Mercaptolactate; S-Sulfo-L-cysteine; Ethylene; 3-(Methylthio)propanoate; Sulfur dioxide; 1-Deoxy-D-xylulose 5-phosphate; HSO3-; (S)-3-Sulfolactate; (2R)-3-Sulfolactate; 1,2-Dihydroxy-5-(methylthio)pent-1-en-3-one; 2,3-Diketo-5-methylthiopentyl-1-phosphate; 2-Hydroxy-3-keto-5-methylthiopentenyl-1-phosphate; N-Acyl-L-homoserine lactone; 5'-S-Methyl-5'-thioinosine; gamma-L-Glutamyl-L-2-aminobutyrate; Ophthalmate; S-Methyl-1-thio-D-xylulose 5-phosphate

[Modules complete in this genome]
  Cysteine biosynthesis, serine => cysteine (M00021)
  Methionine salvage pathway (M00034)
  Cysteine biosynthesis, homocysteine + serine => cysteine (M00338)
  Methionine biosynthesis, aspartate => homoserine => methionine (M00017)

[Related pathways]
  Glycolysis / Gluconeogenesis; Alanine, aspartate and glutamate metabolism; Glycine, serine and threonine metabolism; Valine, leucine and isoleucine biosynthesis; Taurine and hypotaurine metabolism; Glutathione metabolism; Pyruvate metabolism; Propanoate metabolism; Pantothenate and CoA biosynthesis; Terpenoid backbone biosynthesis; Sulfur metabolism
